EMBL GEMs Lactobacillus saerimneri DSM 16049: Glycerolipid metabolism
Organism: Lactobacillus saerimneri DSM 16049
3 reactions and 2 genes.
The model file names no subsystems; reactions are grouped by the subsystem or pathway that their identifiers have in BiGG, VMH, KEGG or MetaCyc, so a group may be only a fragment of its pathway.

reaction | equation | compartment | EC | gene rule | PMID
ALCD19y: Alcohol dehydrogenase  glycerol  NADP | D-Glyceraldehyde + H+ + NADPH → Glycerol + NADP+ | cytosol | 1.1.1.72 | WP_027826308.1 | -
DHAK: Dihydroxyacetone kinase | ATP + Dihydroxyacetone → ADP + Dihydroxyacetone phosphate + H+ | cytosol | 2.7.1.29 | WP_009551450.1 | -
GLYALDDr: D-Glyceraldehyde dehydrogenase | D-Glyceraldehyde + H2O + NAD+ → (R)-Glycerate + 2 H+ + NADH | cytosol | 1.2.1.3 | - | -